# Cardiolipin Biosynthesis CL(i-15:0/i-18:0/18:2(9Z,11Z)/18:2(9Z,11Z)) (PW551535)

Organism: Mus musculus
Category: Metabolic
Propagated by homology from PW484094

## Description
Cardiolipin (CL) is an important component of the inner mitochondrial membrane where it constitutes about 20% of the total lipid composition. It is essential for the optimal function of numerous enzymes that are involved in mitochondrial energy metabolism (Wikipedia). Cardiolipin biosynthesis occurs mainly in the mitochondria, but there also exists an alternative synthesis route for CDP-diacylglycerol that takes place in the endoplasmic reticulum. This second route may supplement this pathway. All membrane-localized enzymes are coloured dark green in the image. First, dihydroxyacetone phosphate (or glycerone phosphate) from glycolysis is used by the cytosolic enzyme glycerol-3-phosphate dehydrogenase [NAD(+)] to synthesize sn-glycerol 3-phosphate. Second, the mitochondrial outer membrane enzyme glycerol-3-phosphate acyltransferase esterifies an acyl-group to the sn-1 position of sn-glycerol 3-phosphate to form 1-acyl-sn-glycerol 3-phosphate (lysophosphatidic acid or LPA). Third, the enzyme 1-acyl-sn-glycerol-3-phosphate acyltransferase converts LPA into phosphatidic acid (PA or 1,2-diacyl-sn-glycerol 3-phosphate) by esterifying an acyl-group to the sn-2 position of the glycerol backbone. PA is then transferred to the inner mitochondrial membrane to continue cardiolipin synthesis. Fourth, magnesium-dependent phosphatidate cytidylyltransferase catalyzes the conversion of PA into CDP-diacylglycerol. Fifth, CDP-diacylglycerol--glycerol-3-phosphate 3-phosphatidyltransferase synthesizes phosphatidylglycerophosphate (PGP). Sixth, phosphatidylglycerophosphatase and protein-tyrosine phosphatase dephosphorylates PGP to form phosphatidylglycerol (PG). Last, cardiolipin synthase catalyzes the synthesis of cardiolipin by transferring a phosphatidyl group from a second CDP-diacylglycerol to PG. It requires a divalent metal cation cofactor.

## Proteins
Glycerol-3-phosphate dehydrogenase [NAD(+)], cytoplasmic (Gpd1, P13707); Glycerol-3-phosphate dehydrogenase [NAD(+)], cytoplasmic (Gpd1, Q5DTS5); 1-Acyl-sn-glycerol-3-phosphate acyltransferase epsilon (Agpat5, Q9D1E8); 1-acyl-sn-glycerol-3-phosphate acyltransferase epsilon (Agpat5, Q8CGN6); Phosphatidate cytidylyltransferase 2 (Cds2, Q99L43); Phosphatidate cytidylyltransferase 2 (Cds2, Q6NSU1); CDP-diacylglycerol--glycerol-3-phosphate 3-phosphatidyltransferase, mitochondrial (Pgs1, Q8BHF7); CDP-diacylglycerol--glycerol-3-phosphate 3-phosphatidyltransferase, mitochondrial (Pgs1, Q8R4R7); Phosphatidylglycerophosphatase and protein-tyrosine phosphatase 1 (Ptpmt1, Q66GT5); Phosphatidylglycerophosphatase and protein-tyrosine phosphatase 1 (Ptpmt1, Q9D622); Glycerol-3-phosphate acyltransferase; Cardiolipin synthase

## Genes in the diagram
Gpam, Crls1

## Metabolites
CDP-DG(18:2(9Z,11Z)/18:2(9Z,11Z)); CDP-DG(i-15:0/i-18:0); Coenzyme A; Cytidine monophosphate; Cytidine triphosphate; Dihydroxyacetone phosphate; Glycerol 3-phosphate; Hydrogen Ion; Isooctadecanoyl-CoA; Isopentadecanoyl-CoA; LysoPA(i-15:0/0:0); NAD; NADH; PG(16:0/16:0); Phosphate; Pyrophosphate; Water

## Reactions among these elements
1. Dihydroxyacetone phosphate + NADH => Glycerol 3-phosphate + NAD; catalysed by Glycerol-3-phosphate dehydrogenase [NAD(+)], cytoplasmic (Gpd1)
2. Isopentadecanoyl-CoA + Glycerol 3-phosphate => Coenzyme A + LysoPA(i-15:0/0:0); catalysed by Glycerol-3-phosphate acyltransferase